Path2Models BMID000000141239: Fructose and mannose metabolism
Organism: Clostridium beijerinckii (strain ATCC 51743 / NCIMB 8052)
29 reactions and 82 genes.
The model assigns no subsystems; reactions are grouped by the KEGG pathway of their KEGG reaction, so a group may be only a fragment of its pathway. Arrows are two-way because the pipeline did not curate directions.

1. D-fructose-1,6-bisphosphate D-glyceraldehyde-3-phosphate-lyase (glycerone-phosphate-forming), EC 4.1.2.13
   D-fructofuranose 1,6-bisphosphate(4-) ⇌ D-glyceraldehyde 3-phosphate + glycerone phosphate  (intracellular)
   Genes: Cbei_1903 or Cbei_3039 or Cbei_4551 or MetaCyc_GHL5_1982_MONOMER or MetaCyc_GHL5_3133_MONOMER or MetaCyc_GHL5_4653_MONOMER

2. D-glyceraldehyde-3-phosphate aldose-ketose-isomerase, EC 5.3.1.1
   glycerone phosphate ⇌ D-glyceraldehyde 3-phosphate  (intracellular)
   Genes: Cbei_0599 or MetaCyc_GHL5_664_MONOMER

3. D-Fructose 1-phosphate D-glyceraldehyde-3-phosphate-lyase, EC 4.1.2.13
   D-glyceraldehyde + glycerone phosphate ⇌ D-fructofuranose 1-phosphate(2-)  (intracellular)
   Genes: Cbei_1903 or Cbei_3039 or Cbei_4551 or MetaCyc_GHL5_4653_MONOMER

4. Protein-N(pai)-phosphohistidine:sugar N(pai)-phosphotransferase, EC 2.7.1.69
   2 H(+) + Protein histidine + D-fructofuranose 1-phosphate(2-) ⇌ beta-D-fructofuranose + Protein N(pi)-phospho-L-histidine  (intracellular)
   Genes: Cbei_1844

5. Protein-N(pai)-phosphohistidine:sugar N(pai)-phosphotransferase, EC 2.7.1.69
   2 H(+) + Protein histidine + D-sorbitol-6-phosphate ⇌ D-mannitol + Protein N(pi)-phospho-L-histidine  (intracellular)
   Genes: Cbei_0242 or Cbei_0244 or Cbei_0525 or Cbei_0527

6. Protein-N(pai)-phosphohistidine:sugar N(pai)-phosphotransferase, EC 2.7.1.69
   2 H(+) + D-mannopyranose 6-phosphate(2-) + Protein histidine ⇌ D-mannopyranose + Protein N(pi)-phospho-L-histidine  (intracellular)
   Genes: Cbei_0711 or Cbei_0712 or Cbei_0713 or Cbei_0955 or Cbei_0956 or Cbei_0957 or Cbei_0958 or Cbei_0963 or Cbei_0964 or Cbei_0965 or Cbei_0966 or Cbei_1840 or Cbei_2195 or Cbei_2196 or Cbei_2197 or Cbei_2199 or Cbei_3344 or Cbei_3871 or Cbei_3872 or Cbei_3873 or Cbei_3874 or Cbei_4557 or Cbei_4558 or Cbei_4559 or Cbei_4911 or Cbei_4912 or Cbei_4913 or Cbei_4914

7. Protein-N(pai)-phosphohistidine:sugar N(pai)-phosphotransferase, EC 2.7.1.69
   2 H(+) + D-glucitol 6-phosphate + Protein histidine ⇌ D-glucitol + Protein N(pi)-phospho-L-histidine  (intracellular)
   Genes: Cbei_0336 or Cbei_0337 or Cbei_0339

8. D-Glucitol:NAD+ 2-oxidoreductase, EC 1.1.1.12, 1.1.1.14, 1.1.1.15, 1.1.1.9
   H(+) + NADH(2-) + beta-D-fructofuranose ⇌ D-glucitol + NAD(+)  (intracellular)
   Genes: Cbei_0223 or Cbei_0544

9. D-Mannitol-1-phosphate:NAD+ 5-oxidoreductase, EC 1.1.1.140, 1.1.1.17
   H(+) + NADH(2-) + beta-D-fructofuranose 6-phosphate(2-) ⇌ NAD(+) + D-sorbitol-6-phosphate  (intracellular)
   Genes: Cbei_0245 or Cbei_0531 or MetaCyc_GHL5_373_MONOMER

10. D-sorbitol-6-phosphate:NAD 2-oxidoreductase, EC 1.1.1.140
   H(+) + NADH(2-) + beta-D-fructofuranose 6-phosphate(2-) ⇌ D-glucitol 6-phosphate + NAD(+)  (intracellular)
   Genes: Cbei_0340

11. R03234, EC 1.1.1.-
   H(+) + NADPH + L-sorbose 1-phosphate ⇌ D-glucitol 6-phosphate + NADP(+)  (intracellular)
   Genes: Cbei_1932 or Cbei_2421

12. ATP:D-mannose 6-phosphotransferase, EC 2.7.1.1, 2.7.1.7
   H(+) + D-mannopyranose 6-phosphate(2-) + ADP ⇌ D-mannopyranose + ATP  (intracellular)
   Genes: Cbei_0711 or Cbei_0712 or Cbei_0713 or Cbei_0955 or Cbei_0956 or Cbei_0957 or Cbei_0958 or Cbei_0963 or Cbei_0964 or Cbei_0965 or Cbei_0966 or Cbei_1840 or Cbei_2195 or Cbei_2196 or Cbei_2197 or Cbei_2199 or Cbei_3344 or Cbei_3871 or Cbei_3872 or Cbei_3873 or Cbei_3874 or Cbei_4557 or Cbei_4558 or Cbei_4559 or Cbei_4911 or Cbei_4912 or Cbei_4913 or Cbei_4914

13. alpha-D-Glucose aldose-ketose-isomerase, EC 5.3.1.5
   alpha-D-glucose ⇌ beta-D-fructofuranose  (intracellular)
   Genes: Cbei_2383

14. ATP:D-fructose 6-phosphotransferase, EC 2.7.1.1, 2.7.1.4
   H(+) + ADP + beta-D-fructofuranose 6-phosphate(2-) ⇌ beta-D-fructofuranose + ATP  (intracellular)
   Genes: Cbei_3497 or Cbei_5009 or MetaCyc_GHL5_5133_MONOMER

15. beta-D-Fructan fructohydrolase, EC 3.2.1.80
   fructan + H2O ⇌ fructan + beta-D-fructofuranose  (intracellular)
   Genes: Cbei_3870

16. ATP:D-fructose 1-phosphotransferase, EC 2.7.1.3
   H(+) + ADP + D-fructofuranose 1-phosphate(2-) ⇌ beta-D-fructofuranose + ATP  (intracellular)
   Genes: Cbei_1844

17. ATP:D-fructose-1-phosphate 6-phosphotransferase, EC 2.7.1.56
   H(+) + D-fructofuranose 1,6-bisphosphate(4-) + ADP ⇌ ATP + D-fructofuranose 1-phosphate(2-)  (intracellular)
   Genes: Cbei_1843 or MetaCyc_GHL5_1922_MONOMER

18. L-Rhamnulose-1-phosphate lactaldehyde-lyase, EC 4.1.2.19
   (S)-lactaldehyde + glycerone phosphate ⇌ L-rhamnulose 1-phosphate(2-)  (intracellular)
   Genes: Cbei_0454 or MetaCyc_GHL5_517_MONOMER

19. ATP:L-rhamnulose 1-phosphotransferase, EC 2.7.1.5
   H(+) + L-rhamnulose 1-phosphate(2-) + ADP ⇌ L-rhamnulose + ATP  (intracellular)
   Genes: Cbei_0445 or MetaCyc_GHL5_508_MONOMER

20. L-Rhamnose ketol-isomerase, EC 5.3.1.14
   L-rhamnulose ⇌ L-rhamnopyranose  (intracellular)
   Genes: Cbei_0446 or MetaCyc_GHL5_509_MONOMER

21. R02438
   L-rhamnofuranose ⇌ L-rhamnopyranose  (intracellular)

22. L-Fuculose-1-phosphate lactaldehyde-lyase, EC 4.1.2.17
   (S)-lactaldehyde + glycerone phosphate ⇌ L-fuculose 1-phosphate(2-)  (intracellular)
   Genes: Cbei_3277

23. ATP:D-fructose-6-phosphate 1-phosphotransferase, EC 2.7.1.11
   H(+) + D-fructofuranose 1,6-bisphosphate(4-) + ADP ⇌ ATP + beta-D-fructofuranose 6-phosphate(2-)  (intracellular)
   Genes: Cbei_0584 or Cbei_0998 or Cbei_4852 or Cbei_2467 or Cbei_4541 or MetaCyc_GHL5_649_MONOMER or MetaCyc_GHL5_1070_MONOMER or MetaCyc_GHL5_4954_MONOMER

24. D-Fructose-1,6-bisphosphate 1-phosphohydrolase, EC 3.1.3.11
   H2O + D-fructofuranose 1,6-bisphosphate(4-) ⇌ beta-D-fructofuranose 6-phosphate(2-) + phosphate  (intracellular)
   Genes: Cbei_2467 or Cbei_4541 or Cbei_0584 or Cbei_0998 or Cbei_4852 or MetaCyc_GHL5_2555_MONOMER or MetaCyc_GHL5_4643_MONOMER

25. D-mannose-6-phosphate aldose-ketose-isomerase, EC 5.3.1.8
   beta-D-fructofuranose 6-phosphate(2-) ⇌ D-mannopyranose 6-phosphate(2-)  (intracellular)
   Genes: Cbei_0996 or MetaCyc_GHL5_1068_MONOMER

26. D-mannose 6-phosphate 1,6-phosphomutase, EC 5.4.2.8
   alpha-D-mannose 1-phosphate(2-) ⇌ D-mannopyranose 6-phosphate(2-)  (intracellular)
   Genes: MetaCyc_GHL5_259_MONOMER or MetaCyc_GHL5_615_MONOMER

27. diphosphate:D-fructose-6-phosphate 1-phosphotransferase, EC 2.7.1.90
   H(+) + D-fructofuranose 1,6-bisphosphate(4-) + phosphate ⇌ diphosphate(3-) + beta-D-fructofuranose 6-phosphate(2-)  (intracellular)
   Genes: Cbei_0584 or Cbei_0998 or Cbei_2467 or Cbei_4541 or Cbei_4852 or MetaCyc_GHL5_649_MONOMER or MetaCyc_GHL5_1070_MONOMER or MetaCyc_GHL5_4954_MONOMER

28. GTP:alpha-D-mannose-1-phosphate guanylyltransferase, EC 2.7.7.13
   H(+) + GTP + alpha-D-mannose 1-phosphate(2-) ⇌ diphosphate(3-) + GDP-alpha-D-mannose  (intracellular)
   Genes: Cbei_0318

29. GDP:D-mannose-1-phosphate guanylyltransferase, EC 2.7.7.22
   H(+) + GDP-alpha-D-mannose + phosphate ⇌ H(+) + GDP(2-) + alpha-D-mannose 1-phosphate(2-)  (intracellular)
   Genes: Cbei_0318 or MetaCyc_GHL5_351_MONOMER